Cardiolipin Biosynthesis CL(i-12:0/16:0/i-17:0/i-17:0) (SMP0315256)

Organism: Mus musculus
Category: Metabolite Pathway / Metabolic

Summary:
Cardiolipin (CL) is an important component of the inner mitochondrial membrane where it constitutes about 20% of the total lipid composition. It is essential for the optimal function of numerous enzymes that are involved in mitochondrial energy metabolism (Wikipedia). Cardiolipin biosynthesis occurs mainly in the mitochondria, but there also exists an alternative synthesis route for CDP-diacylglycerol that takes place in the endoplasmic reticulum. This second route may supplement this pathway. All membrane-localized enzymes are coloured dark green in the image. First, dihydroxyacetone phosphate (or glycerone phosphate) from glycolysis is used by the cytosolic enzyme glycerol-3-phosphate dehydrogenase [NAD(+)] to synthesize sn-glycerol 3-phosphate. Second, the mitochondrial outer membrane enzyme glycerol-3-phosphate acyltransferase esterifies an acyl-group to the sn-1 position of sn-glycerol 3-phosphate to form 1-acyl-sn-glycerol 3-phosphate (lysophosphatidic acid or LPA). Third, the enzyme 1-acyl-sn-glycerol-3-phosphate acyltransferase converts LPA into phosphatidic acid (PA or 1,2-diacyl-sn-glycerol 3-phosphate) by esterifying an acyl-group to the sn-2 position of the glycerol backbone. PA is then transferred to the inner mitochondrial membrane to continue cardiolipin synthesis. Fourth, magnesium-dependent phosphatidate cytidylyltransferase catalyzes the conversion of PA into CDP-diacylglycerol. Fifth, CDP-diacylglycerol--glycerol-3-phosphate 3-phosphatidyltransferase synthesizes phosphatidylglycerophosphate (PGP). Sixth, phosphatidylglycerophosphatase and protein-tyrosine phosphatase dephosphorylates PGP to form phosphatidylglycerol (PG). Last, cardiolipin synthase catalyzes the synthesis of cardiolipin by transferring a phosphatidyl group from a second CDP-diacylglycerol to PG. It requires a divalent metal cation cofactor.

References:
PMID 3027100, PMID 3755721, PMID 3015943, PMID 1721057, PMID 16682971, PMID 16141072